Pathway: Biosynthesis of nucleotide sugars - Psychrobacter sp. G
KEGG pathway pso01250
Organism: Psychrobacter sp. G (Prokaryotes > Bacteria > other Gammaproteobacteria > Psychrobacter)
Genes are placed on KEGG's reference pathway by orthology. The organism may not use every step.
Class: Pathway map

UDP-MurNAc biosynthesis, Fru-6P => UDP-MurNAc (module M00995, complete in this genome):
1) D-Fructose 6-phosphate => D-Glucosamine 6-phosphate. L-Glutamine + D-Fructose 6-phosphate <=> L-Glutamate + D-Glucosamine 6-phosphate (R00768, EC 2.6.1.16). Catalysed by glutamine---fructose-6-phosphate transaminase (isomerizing): PSYCG_12895.
2) D-Glucosamine 6-phosphate => alpha-D-Glucosamine 1-phosphate. alpha-D-Glucosamine 1-phosphate <=> D-Glucosamine 6-phosphate (R02060, EC 5.4.2.10). Catalysed by phosphoglucosamine mutase: glmM (PSYCG_05275).
3) alpha-D-Glucosamine 1-phosphate => N-Acetyl-alpha-D-glucosamine 1-phosphate. Acetyl-CoA + alpha-D-Glucosamine 1-phosphate <=> CoA + N-Acetyl-alpha-D-glucosamine 1-phosphate (R05332, EC 2.3.1.157). Catalysed by bifunctional UDP-N-acetylglucosamine pyrophosphorylase / glucosamine-1-phosphate N-acetyltransferase: glmU (PSYCG_12890).
4) N-Acetyl-alpha-D-glucosamine 1-phosphate => UDP-N-acetyl-alpha-D-glucosamine. UTP + N-Acetyl-alpha-D-glucosamine 1-phosphate <=> Diphosphate + UDP-N-acetyl-alpha-D-glucosamine (R00416, EC 2.7.7.23). Catalysed by bifunctional UDP-N-acetylglucosamine pyrophosphorylase / glucosamine-1-phosphate N-acetyltransferase: glmU.
5) UDP-N-acetyl-alpha-D-glucosamine => UDP-N-acetyl-3-(1-carboxyvinyl)-D-glucosamine. Phosphoenolpyruvate + UDP-N-acetyl-alpha-D-glucosamine <=> UDP-N-acetyl-3-(1-carboxyvinyl)-D-glucosamine + Orthophosphate (R00660, EC 2.5.1.7). Catalysed by UDP-N-acetylglucosamine 1-carboxyvinyltransferase: PSYCG_11865.
6) UDP-N-acetyl-3-(1-carboxyvinyl)-D-glucosamine => UDP-N-acetylmuramate. UDP-N-acetylmuramate + NAD+ <=> UDP-N-acetyl-3-(1-carboxyvinyl)-D-glucosamine + NADH + H+ (R03191, EC 1.3.1.98). Catalysed by UDP-N-acetylmuramate dehydrogenase: PSYCG_07700. Alternatively: UDP-N-acetylmuramate + NADP+ <=> UDP-N-acetyl-3-(1-carboxyvinyl)-D-glucosamine + NADPH + H+ (R03192, EC 1.3.1.98). Catalysed by UDP-N-acetylmuramate dehydrogenase: PSYCG_07700.

CMP-KDO biosynthesis, ribulose-5P => CMP-KDO (module M00063, complete in this genome):
1) D-Ribulose 5-phosphate => D-Arabinose 5-phosphate. D-Arabinose 5-phosphate <=> D-Ribulose 5-phosphate (R01530, EC 5.3.1.13). Catalysed by arabinose-5-phosphate isomerase: PSYCG_07815.
2) D-Arabinose 5-phosphate => 3-Deoxy-D-manno-octulosonate 8-phosphate. 3-Deoxy-D-manno-octulosonate 8-phosphate + Orthophosphate <=> Phosphoenolpyruvate + D-Arabinose 5-phosphate + H2O (R03254, EC 2.5.1.55). Catalysed by 2-dehydro-3-deoxyphosphooctonate aldolase (KDO 8-P synthase): PSYCG_10215.
3) 3-Deoxy-D-manno-octulosonate 8-phosphate => 3-Deoxy-D-manno-octulosonate. 3-Deoxy-D-manno-octulosonate 8-phosphate + H2O <=> 3-Deoxy-D-manno-octulosonate + Orthophosphate (R03350, EC 3.1.3.45). Catalysed by 3-deoxy-D-manno-octulosonate 8-phosphate phosphatase (KDO 8-P phosphatase): PSYCG_07810.
4) 3-Deoxy-D-manno-octulosonate => CMP-3-deoxy-D-manno-octulosonate. CTP + 3-Deoxy-D-manno-octulosonate <=> Diphosphate + CMP-3-deoxy-D-manno-octulosonate (R03351, EC 2.7.7.38). Catalysed by 3-deoxy-manno-octulosonate cytidylyltransferase (CMP-KDO synthetase): PSYCG_05565.

UDP-GalNAcA biosynthesis, UDP-GlcNAc => UDP-GalNAcA (module M01036, complete in this genome):
1) UDP-N-acetyl-alpha-D-glucosamine => UDP-N-acetyl-2-amino-2-deoxy-D-glucuronate. UDP-N-acetyl-alpha-D-glucosamine + 2 NAD+ + H2O <=> UDP-N-acetyl-2-amino-2-deoxy-D-glucuronate + 2 NADH + 2 H+ (R00421, EC 1.1.1.136). Catalysed by UDP-N-acetyl-D-glucosamine/UDP-N-acetyl-D-galactosamine dehydrogenase: PSYCG_03395.
2) UDP-N-acetyl-2-amino-2-deoxy-D-glucuronate <=> UDP-N-acetyl-D-galactosaminuronic acid (R08706, EC 5.1.3.45). Catalysed by UDP-N-acetylglucosamine/UDP-N-acetyl-alpha-D-glucosaminouronate 4-epimerase: PSYCG_03400.
3) From the substrate of step 1: UDP-N-acetyl-alpha-D-glucosamine <=> UDP-N-acetyl-D-galactosamine (R00418, EC 5.1.3.7). Catalysed by UDP-N-acetylglucosamine/UDP-N-acetyl-alpha-D-glucosaminouronate 4-epimerase: PSYCG_03400.
4) UDP-N-acetyl-D-galactosamine => UDP-N-acetyl-D-galactosaminuronic acid. UDP-N-acetyl-D-galactosamine + 2 NAD+ + H2O <=> UDP-N-acetyl-D-galactosaminuronic acid + 2 NADH + 2 H+ (R06894, EC 1.1.1.-). Catalysed by UDP-N-acetyl-D-glucosamine/UDP-N-acetyl-D-galactosamine dehydrogenase: PSYCG_03395.

UDP-MurNAc biosynthesis, anhMurNAc => UDP-MurNAc (module M00996, complete in this genome):
1) 1,6-Anhydro-N-acetyl-beta-muramate => N-Acetylmuramic acid 6-phosphate. ATP + 1,6-Anhydro-N-acetyl-beta-muramate + H2O <=> ADP + N-Acetylmuramic acid 6-phosphate (R12755, EC 2.7.1.170). Catalysed by anhydro-N-acetylmuramic acid kinase: PSYCG_12280.
2) N-Acetylmuramic acid 6-phosphate => N-Acetylmuramate. N-Acetylmuramic acid 6-phosphate + H2O <=> N-Acetylmuramate + Orthophosphate (R11785, EC 3.1.3.105). Catalysed by N-acetyl-D-muramate 6-phosphate phosphatase: PSYCG_00860.
3) N-Acetylmuramate => N-Acetylmuramic acid alpha-1-phosphate. N-Acetylmuramate + ATP <=> N-Acetylmuramic acid alpha-1-phosphate + ADP (R11024, EC 2.7.1.221). Catalysed by N-acetylmuramate 1-kinase: PSYCG_08750.
4) N-Acetylmuramic acid alpha-1-phosphate => UDP-N-acetylmuramate. N-Acetylmuramic acid alpha-1-phosphate + UTP <=> UDP-N-acetylmuramate + Diphosphate (R11025, EC 2.7.7.99). Catalysed by N-acetyl-alpha-D-muramate 1-phosphate uridylyltransferase: PSYCG_08745.

UDP-Glc biosynthesis, Glc => UDP-Glc (module M00549, partly present):
1) alpha-D-Glucose => alpha-D-Glucose 6-phosphate. Reaction R01786 or R02189. No gene is listed for this step.
2) alpha-D-Glucose 6-phosphate => D-Glucose 1-phosphate. D-Glucose 1-phosphate <=> alpha-D-Glucose 6-phosphate (R00959, EC 5.4.2.2). Catalysed by phosphomannomutase / phosphoglucomutase: PSYCG_03185.
3) D-Glucose 1-phosphate => UDP-glucose. UTP + D-Glucose 1-phosphate <=> Diphosphate + UDP-glucose (R00289, EC 2.7.7.9). Catalysed by UTP--glucose-1-phosphate uridylyltransferase: PSYCG_00790.

dTDP-L-Rha biosynthesis, Glc-1P => dTDP-L-Rha (module M00793, partly present):
1) D-Glucose 1-phosphate => dTDP-glucose. dTTP + D-Glucose 1-phosphate <=> Diphosphate + dTDP-glucose (R02328, EC 2.7.7.24). Catalysed by glucose-1-phosphate thymidylyltransferase: PSYCG_03410.
2) dTDP-glucose => dTDP-4-oxo-6-deoxy-D-glucose. dTDP-glucose <=> dTDP-4-oxo-6-deoxy-D-glucose + H2O (R06513, EC 4.2.1.46). Catalysed by dTDP-glucose 4,6-dehydratase: PSYCG_03405.
3) dTDP-4-oxo-6-deoxy-D-glucose => dTDP-4-dehydro-beta-L-rhamnose. Reaction R06514. No gene is listed for this step.
4) dTDP-4-dehydro-beta-L-rhamnose => dTDP-L-rhamnose. Reaction R02777. No gene is listed for this step.

Further reactions:
D-Mannose 6-phosphate <=> D-Mannose 1-phosphate (R01818, EC 5.4.2.8). Catalysed by phosphomannomutase: PSYCG_00805; phosphomannomutase / phosphoglucomutase: PSYCG_03185.
UDP-glucose => UDP-glucuronate. UDP-glucose + H2O + 2 NAD+ <=> UDP-glucuronate + 2 NADH + 2 H+ (R00286, EC 1.1.1.22). Catalysed by UDPglucose 6-dehydrogenase: PSYCG_00800.
GDP-4-amino-4,6-dideoxy-alpha-D-mannose => GDP-4-acetamido-4,6-dideoxy-alpha-D-mannose. Acetyl-CoA + GDP-4-amino-4,6-dideoxy-alpha-D-mannose <=> CoA + GDP-4-acetamido-4,6-dideoxy-alpha-D-mannose (R10514, EC 2.3.1.227). Catalysed by GDP-perosamine N-acetyltransferase: PSYCG_03480.
UDP-glucose <=> UDP-alpha-D-galactose (R00291, EC 5.1.3.2). Catalysed by UDP-glucose 4-epimerase: PSYCG_00785.
alpha-D-Glucose 6-phosphate <=> D-Fructose 6-phosphate (R13199, EC 5.3.1.9). Catalysed by glucose-6-phosphate isomerase: PSYCG_00795.
N-Acetyl-D-glucosamine => N-Acetyl-alpha-D-glucosamine 1-phosphate. N-Acetyl-D-glucosamine + ATP <=> N-Acetyl-alpha-D-glucosamine 1-phosphate + ADP (R08968, EC 2.7.1.162, 2.7.1.-). Catalysed by N-acetylmuramate 1-kinase: PSYCG_08750.

Modules complete in this genome:
CMP-KDO biosynthesis, ribulose-5P => CMP-KDO (M00063)
UDP-GlcNAc biosynthesis, prokaryotes, Fru-6P => UDP-GlcNAc (M00909)
UDP-MurNAc biosynthesis, Fru-6P => UDP-MurNAc (M00995)
UDP-GalNAcA biosynthesis, UDP-GlcNAc => UDP-GalNAcA (M01036)
UDP-MurNAc biosynthesis, anhMurNAc => UDP-MurNAc (M00996)
